Fatty acid biosynthesis in Veillonella parvula
Subsystem of 29466.62 (emmamglass/PATHGENN), a genome-scale metabolic model of Veillonella parvula. It holds 33 reactions and 10 genes.
The model file names no subsystems; reactions are grouped by the subsystem or pathway that their identifiers have in BiGG, VMH, KEGG or MetaCyc, so a group may be only a fragment of its pathway.
Identifiers like vpr:Vpar_0697 are KEGG genes, often of other species, which seem to stand in for this genome's matching genes.

1. 2enoyl-acp reductase (c4:0) (rxn31253_c), EC 1.3.1.9, 2.3.1.86
   Butyryl-ACP + NAD <-> But-2-enoyl-[acyl-carrier protein] + NADH + 2 H+  (cytosol)
   Genes: vpr:Vpar_0697 or vpr:Vpar_0690

2. Crotonoyl-[Acyl-Carrier-Protein] Hydratase (rxn31321_c), EC 4.2.1.58
   (R)-3-Hydroxybutanoyl-[acyl-carrier protein] <-> H2O + But-2-enoyl-[acyl-carrier protein]  (cytosol)
   Genes: vpr:Vpar_0534

3. C-acyltransferase(decarboxylating, oxoacyl- and enoyl-reducing) (rxn31275_c), EC 1.3.1.9, 2.3.1.86
   Myristoyl-ACP + NAD <-> (2E)-Tetradecenoyl-[acp] + NADH + 2 H+  (cytosol)
   Genes: vpr:Vpar_0697 or vpr:Vpar_0690

4. Fatty-Acid Synthase (rxn31326_c), EC 2.3.1.85, 2.3.1.86, 4.2.1.59
   HMA <-> H2O + (2E)-Tetradecenoyl-[acp]  (cytosol)
   Genes: vpr:Vpar_0534

5. Trans Dodec-2-Enoyl-[Acp] Reductase (rxn25749_c), EC 1.3.1.9, 2.3.1.86
   NAD + Dodecanoyl-ACP <-> (2E)-Dodecenoyl-[acp] + NADH + 2 H+  (cytosol)
   Genes: vpr:Vpar_0697 or vpr:Vpar_0690

6. Fatty-Acid Synthase (rxn31325_c), EC 2.3.1.85, 2.3.1.86, 4.2.1.58
   D-3-Hydroxydodecanoyl-[acp] <-> H2O + (2E)-Dodecenoyl-[acp]  (cytosol)
   Genes: vpr:Vpar_0534

7. 2enoyl-acp reductase (c16:0) (rxn31277_c), EC 1.3.1.9, 2.3.1.86
   hexadecanoyl-acp + NAD <-> (2E)-Hexadecenoyl-[acp] + NADH + H+  (cytosol)
   Genes: vpr:Vpar_0697 or vpr:Vpar_0690

8. Fatty-Acid Synthase (rxn31327_c), EC 2.3.1.85, 2.3.1.86, 4.2.1.61
   R-3-hydroxypalmitoyl-acyl-carrierprotein- + 2 H+ <-> H2O + (2E)-Hexadecenoyl-[acp]  (cytosol)
   Genes: vpr:Vpar_0534

9. Trans Oct-2-Enoyl-[Acp] Reductase (rxn25746_c), EC 1.3.1.9, 2.3.1.86
   Octanoyl-ACP + NAD <-> (2E)-Octenoyl-[acp] + NADH + H+  (cytosol)
   Genes: vpr:Vpar_0697 or vpr:Vpar_0690

10. Fatty-Acid Synthase (rxn31323_c), EC 2.3.1.85, 2.3.1.86, 4.2.1.58
   (R)-3-Hydroxyoctanoyl-[acyl-carrier protein] <-> H2O + (2E)-Octenoyl-[acp]  (cytosol)
   Genes: vpr:Vpar_0534

11. 2enoyl-acp reductase (c10:0) (rxn31272_c), EC 1.3.1.9, 2.3.1.86
   Decanoyl-ACP + NAD <-> (2E)-Decenoyl-[acp] + NADH + 2 H+  (cytosol)
   Genes: vpr:Vpar_0697 or vpr:Vpar_0690

12. Fatty-Acid Synthase (rxn31324_c), EC 2.3.1.85, 2.3.1.86, 4.2.1.58
   (R)-3-Hydroxydecanoyl-[acyl-carrier protein] <-> H2O + H+ + (2E)-Decenoyl-[acp]  (cytosol)
   Genes: vpr:Vpar_0534

13. decenoyl-[acyl-carrier-protein] delta2-trans-delta3-cis-isomerase (rxn07455_c), EC 5.3.3.14
   (2E)-Decenoyl-[acp] <-> cis-3-Decenoyl-[acyl-carrier protein]  (cytosol)
   Genes: vrm:44547418_01525

14. Trans Hex-2-Enoyl-[Acp]-Reductase (rxn25745_c), EC 1.3.1.9, 2.3.1.86
   Hexanoyl-ACP + NAD <-> (2E)-Hexenoyl-[acp] + NADH + H+  (cytosol)
   Genes: vpr:Vpar_0697 or vpr:Vpar_0690

15. Fatty-Acid Synthase (rxn31322_c), EC 2.3.1.85, 2.3.1.86, 4.2.1.58
   D-3-Hydroxyhexanoyl-[acp] <-> H2O + (2E)-Hexenoyl-[acp]  (cytosol)
   Genes: vpr:Vpar_0534

16. Acyl-Coenzyme A Ligase (rxn37337_c), EC 6.2.1.3
   Palmitate + ATP + CoA -> Palmitoyl-CoA + PPi + AMP + H+  (cytosol)
   Genes: cdy:F3K33_18190 or bgm:CAL15_20670 or vpr:Vpar_0652

17. (3R)-3-Hydroxypalmitoyl-[acyl-carrier-protein]:NADP+ oxidoreductase (rxn31257_c), EC 1.1.1.100, 2.3.1.85, 2.3.1.86
   NADP + 2 H+ + R-3-hydroxypalmitoyl-acyl-carrierprotein- <-> NADPH + 3-oxohexadecanoyl-acp  (cytosol)
   Genes: vpr:Vpar_0699

18. 3-oxoacyl-[acyl-carrier-protein] synthase (rxn31276_c), EC 2.3.1.179, 2.3.1.180, 2.3.1.41
   Myristoyl-ACP + Malonyl-acyl-carrierprotein- <-> 3-oxohexadecanoyl-acp + CO2 + ACP  (cytosol)
   Genes: vpr:Vpar_0702

19. FabD (rxn30156_c), EC 2.3.1.39, 2.3.1.85, 2.3.1.86
   Malonyl-CoA + H+ + ACP <-> Malonyl-acyl-carrierprotein- + CoA  (cytosol)
   Genes: vpr:Vpar_0698

20. 3-oxo-hexanoyl-[acyl-carrier protein] synthase (rxn38482_c), EC 2.3.1.179, 2.3.1.180, 2.3.1.41
   Butyryl-ACP + Malonyl-acyl-carrierprotein- <-> 3-Oxohexanoyl-[acp] + CO2 + ACP  (cytosol)
   Genes: vpr:Vpar_0702

21. 3-Hydroxyhexanoyl-[Acyl-Carrier Protein] Reductase (rxn38484_c), EC 1.1.1.100, 2.3.1.85, 2.3.1.86
   NADP + D-3-Hydroxyhexanoyl-[acp] <-> NADPH + 3-Oxohexanoyl-[acp]  (cytosol)
   Genes: vpr:Vpar_0699

22. 3-oxo-decanoyl-[acyl-carrier protein] synthase (rxn38486_c), EC 2.3.1.179, 2.3.1.180, 2.3.1.41
   Octanoyl-ACP + Malonyl-acyl-carrierprotein- <-> 3-oxodecanoyl-acp + CO2 + ACP  (cytosol)
   Genes: vpr:Vpar_0702

23. (3R)-3-Hydroxydecanoyl-[acyl-carrier-protein]:NADP+ oxidoreductase (rxn31255_c), EC 1.1.1.100, 2.3.1.85, 2.3.1.86
   NADP + (R)-3-Hydroxydecanoyl-[acyl-carrier protein] <-> NADPH + H+ + 3-oxodecanoyl-acp  (cytosol)
   Genes: vpr:Vpar_0699

24. Beta-Ketoacyl-Acp Synthetase (rxn38490_c), EC 2.3.1.179, 2.3.1.180, 2.3.1.41
   Dodecanoyl-ACP + Malonyl-acyl-carrierprotein- <-> 3-oxotetradecanoyl-acp + CO2 + ACP  (cytosol)
   Genes: vpr:Vpar_0702

25. 3-Oxo-Meristoyl-[Acyl-Carrier Protein] Reductase (rxn38492_c), EC 1.1.1.100, 2.3.1.85, 2.3.1.86
   NADP + HMA <-> NADPH + 3-oxotetradecanoyl-acp  (cytosol)
   Genes: vpr:Vpar_0699

26. 3-oxo-octanoyl-[acyl-carrier protein] synthase (rxn38485_c), EC 2.3.1.179, 2.3.1.180, 2.3.1.41
   H+ + Hexanoyl-ACP + Malonyl-acyl-carrierprotein- <-> 3-oxooctanoyl-acp + CO2 + ACP  (cytosol)
   Genes: vpr:Vpar_0702

27. (3R)-3-Hydroxyoctanoyl-[acyl-carrier-protein]:NADP+ oxidoreductase (rxn31256_c), EC 1.1.1.100, 2.3.1.85, 2.3.1.86
   NADP + (R)-3-Hydroxyoctanoyl-[acyl-carrier protein] <-> NADPH + H+ + 3-oxooctanoyl-acp  (cytosol)
   Genes: vpr:Vpar_0699

28. Acetoacetyl-[Acyl-Carrier Protein] Synthase (rxn37965_c), EC 2.3.1.179, 2.3.1.180, 2.3.1.41
   Acetyl-ACP + Malonyl-acyl-carrierprotein- <-> Acetoacetyl-ACP + CO2 + ACP  (cytosol)
   Genes: vpr:Vpar_0702

29. (3R)-3-Hydroxybutanoyl-[acyl-carrier protein]:NADP+ oxidoreductase (rxn31254_c), EC 1.1.1.100, 2.3.1.85, 2.3.1.86
   NADP + (R)-3-Hydroxybutanoyl-[acyl-carrier protein] <-> NADPH + Acetoacetyl-ACP  (cytosol)
   Genes: vpr:Vpar_0699

30. 3-oxo-dodecanoyl-[acyl-carrier protein] synthase (rxn38487_c), EC 2.3.1.179, 2.3.1.180, 2.3.1.41
   Decanoyl-ACP + Malonyl-acyl-carrierprotein- <-> 3-oxododecanoyl-acp + CO2 + ACP  (cytosol)
   Genes: vpr:Vpar_0702

31. 3-Oxo-Dodecanoyl-[Acyl-Carrier Protein] Reductase (rxn38489_c), EC 1.1.1.100, 2.3.1.85, 2.3.1.86
   NADP + D-3-Hydroxydodecanoyl-[acp] <-> NADPH + 3-oxododecanoyl-acp  (cytosol)
   Genes: vpr:Vpar_0699

32. 3-Oxoacyl-[Acyl-Carrier-Protein] Synthase Homolog (rxn30096_c), EC 2.3.1.-, 2.3.1.179, 2.3.1.41
   H+ + hexadecanoyl-acp + Malonyl-acyl-carrierprotein- <-> 3-Oxostearoyl-[acp] + CO2 + ACP  (cytosol)
   Genes: vpr:Vpar_0702

33. acetyl-CoA:[acyl-carrier-protein] S-acetyltransferase (rxn05349_c), EC 2.3.1.179, 2.3.1.180, 2.3.1.38
   Acetyl-CoA + ACP -> CoA + Acetyl-ACP  (cytosol)